A KEGG organism pathway
Organism: Lachancea thermotolerans (Eukaryotes > Fungi > Ascomycetes > Saccharomycetes) (part 1 of 8)
The steps and any description are KEGG's general ones. This genome's genes are matched to them by orthology.

Reaction sequence 1:
(1) Acetyl-[acyl-carrier protein] + Malonyl-[acyl-carrier protein] <=> Acetoacetyl-[acp]. Acetyl-[acyl-carrier protein] + Malonyl-[acyl-carrier protein] <=> Acetoacetyl-[acp] + CO2 + Acyl-carrier protein (R04355, EC 2.3.1.179, 2.3.1.86). Catalysed by fatty acid synthase subunit alpha, fungi type: KLTH0G09526g, KLTH0H03190g; 3-oxoacyl-[acyl-carrier-protein] synthase II: KLTH0A04334g.
(2) Acetoacetyl-[acp] <=> (3R)-3-Hydroxybutanoyl-[acyl-carrier protein]. (3R)-3-Hydroxybutanoyl-[acyl-carrier protein] + NADP+ <=> Acetoacetyl-[acp] + NADPH + H+ (R04533, EC 1.1.1.100, 2.3.1.86). Catalysed by 3-oxoacyl-[acyl-carrier protein] reductase: KLTH0D08448g; fatty acid synthase subunit alpha, fungi type: KLTH0G09526g, KLTH0H03190g.
(3) (3R)-3-Hydroxybutanoyl-[acyl-carrier protein] <=> But-2-enoyl-[acyl-carrier protein]. (3R)-3-Hydroxybutanoyl-[acyl-carrier protein] <=> But-2-enoyl-[acyl-carrier protein] + H2O (R04428, EC 2.3.1.86, 4.2.1.-). Catalysed by fatty acid synthase subunit beta, fungi type: KLTH0D15070g; 3-hydroxyacyl-thioester dehydratase, fungi type: KLTH0H14608g.
(4) But-2-enoyl-[acyl-carrier protein] <=> Butyryl-[acp]. Butyryl-[acp] + NADP+ <=> But-2-enoyl-[acyl-carrier protein] + NADPH + H+ (R04430, EC 2.3.1.86, 1.3.1.-). Catalysed by fatty acid synthase subunit beta, fungi type: KLTH0D15070g; mitochondrial enoyl-[acyl-carrier protein] reductase / trans-2-enoyl-CoA reductase: KLTH0C09020g.
(5) Butyryl-[acp] + Malonyl-[acyl-carrier protein] <=> 3-Oxohexanoyl-[acp]. Butyryl-[acp] + Malonyl-[acyl-carrier protein] <=> 3-Oxohexanoyl-[acp] + CO2 + Acyl-carrier protein (R04952, EC 2.3.1.179, 2.3.1.86). Catalysed by fatty acid synthase subunit alpha, fungi type: KLTH0G09526g, KLTH0H03190g; 3-oxoacyl-[acyl-carrier-protein] synthase II: KLTH0A04334g.
(6) 3-Oxohexanoyl-[acp] <=> (3R)-3-Hydroxyhexanoyl-[acyl-carrier protein]. (3R)-3-Hydroxyhexanoyl-[acyl-carrier protein] + NADP+ <=> 3-Oxohexanoyl-[acp] + NADPH + H+ (R04953, EC 1.1.1.100, 2.3.1.86). Catalysed by 3-oxoacyl-[acyl-carrier protein] reductase: KLTH0D08448g; fatty acid synthase subunit alpha, fungi type: KLTH0G09526g, KLTH0H03190g.
(7) (3R)-3-Hydroxyhexanoyl-[acyl-carrier protein] <=> trans-Hex-2-enoyl-[acp]. (3R)-3-Hydroxyhexanoyl-[acyl-carrier protein] <=> trans-Hex-2-enoyl-[acp] + H2O (R04954, EC 2.3.1.86, 4.2.1.-). Catalysed by fatty acid synthase subunit beta, fungi type: KLTH0D15070g; 3-hydroxyacyl-thioester dehydratase, fungi type: KLTH0H14608g.
(8) trans-Hex-2-enoyl-[acp] <=> Hexanoyl-[acp]. Hexanoyl-[acp] + NADP+ <=> trans-Hex-2-enoyl-[acp] + NADPH + H+ (R04956, EC 2.3.1.86, 1.3.1.-). Catalysed by fatty acid synthase subunit beta, fungi type: KLTH0D15070g; mitochondrial enoyl-[acyl-carrier protein] reductase / trans-2-enoyl-CoA reductase: KLTH0C09020g.
(9) Hexanoyl-[acp] + Malonyl-[acyl-carrier protein] <=> 3-Oxooctanoyl-[acp]. Hexanoyl-[acp] + Malonyl-[acyl-carrier protein] <=> 3-Oxooctanoyl-[acp] + CO2 + Acyl-carrier protein (R04957, EC 2.3.1.179, 2.3.1.86). Catalysed by fatty acid synthase subunit alpha, fungi type: KLTH0G09526g, KLTH0H03190g; 3-oxoacyl-[acyl-carrier-protein] synthase II: KLTH0A04334g.
(10) 3-Oxooctanoyl-[acp] <=> (3R)-3-Hydroxyoctanoyl-[acyl-carrier protein]. (3R)-3-Hydroxyoctanoyl-[acyl-carrier protein] + NADP+ <=> 3-Oxooctanoyl-[acp] + NADPH + H+ (R04536, EC 1.1.1.100, 2.3.1.86). Catalysed by 3-oxoacyl-[acyl-carrier protein] reductase: KLTH0D08448g; fatty acid synthase subunit alpha, fungi type: KLTH0G09526g, KLTH0H03190g.
(11) (3R)-3-Hydroxyoctanoyl-[acyl-carrier protein] <=> trans-Oct-2-enoyl-[acp]. (3R)-3-Hydroxyoctanoyl-[acyl-carrier protein] <=> trans-Oct-2-enoyl-[acp] + H2O (R04537, EC 2.3.1.86, 4.2.1.-). Catalysed by fatty acid synthase subunit beta, fungi type: KLTH0D15070g; 3-hydroxyacyl-thioester dehydratase, fungi type: KLTH0H14608g.
(12) trans-Oct-2-enoyl-[acp] <=> Octanoyl-[acp]. Octanoyl-[acp] + NADP+ <=> trans-Oct-2-enoyl-[acp] + NADPH + H+ (R04959, EC 2.3.1.86, 1.3.1.-). Catalysed by fatty acid synthase subunit beta, fungi type: KLTH0D15070g; mitochondrial enoyl-[acyl-carrier protein] reductase / trans-2-enoyl-CoA reductase: KLTH0C09020g.
(13) Octanoyl-[acp] + Malonyl-[acyl-carrier protein] <=> 3-Oxodecanoyl-[acp]. Octanoyl-[acp] + Malonyl-[acyl-carrier protein] <=> 3-Oxodecanoyl-[acp] + CO2 + Acyl-carrier protein (R04960, EC 2.3.1.179, 2.3.1.86). Catalysed by fatty acid synthase subunit alpha, fungi type: KLTH0G09526g, KLTH0H03190g; 3-oxoacyl-[acyl-carrier-protein] synthase II: KLTH0A04334g.
(14) 3-Oxodecanoyl-[acp] <=> (3R)-3-Hydroxydecanoyl-[acyl-carrier protein]. (3R)-3-Hydroxydecanoyl-[acyl-carrier protein] + NADP+ <=> 3-Oxodecanoyl-[acp] + NADPH (R04534, EC 1.1.1.100, 2.3.1.86). Catalysed by 3-oxoacyl-[acyl-carrier protein] reductase: KLTH0D08448g; fatty acid synthase subunit alpha, fungi type: KLTH0G09526g, KLTH0H03190g.
(15) (3R)-3-Hydroxydecanoyl-[acyl-carrier protein] <=> trans-Dec-2-enoyl-[acp]. (3R)-3-Hydroxydecanoyl-[acyl-carrier protein] <=> trans-Dec-2-enoyl-[acp] + H2O (R04535, EC 2.3.1.86, 4.2.1.-). Catalysed by fatty acid synthase subunit beta, fungi type: KLTH0D15070g; 3-hydroxyacyl-thioester dehydratase, fungi type: KLTH0H14608g.
(16) trans-Dec-2-enoyl-[acp] <=> Decanoyl-[acp]. Decanoyl-[acp] + NADP+ <=> trans-Dec-2-enoyl-[acp] + NADPH + H+ (R04962, EC 2.3.1.86, 1.3.1.-). Catalysed by fatty acid synthase subunit beta, fungi type: KLTH0D15070g; mitochondrial enoyl-[acyl-carrier protein] reductase / trans-2-enoyl-CoA reductase: KLTH0C09020g.
(17) Decanoyl-[acp] + Malonyl-[acyl-carrier protein] <=> 3-Oxododecanoyl-[acp]. Decanoyl-[acp] + Malonyl-[acyl-carrier protein] <=> 3-Oxododecanoyl-[acp] + CO2 + Acyl-carrier protein (R04963, EC 2.3.1.179, 2.3.1.86). Catalysed by fatty acid synthase subunit alpha, fungi type: KLTH0G09526g, KLTH0H03190g; 3-oxoacyl-[acyl-carrier-protein] synthase II: KLTH0A04334g.
(18) 3-Oxododecanoyl-[acp] <=> (3R)-3-Hydroxydodecanoyl-[acyl-carrier protein]. (3R)-3-Hydroxydodecanoyl-[acyl-carrier protein] + NADP+ <=> 3-Oxododecanoyl-[acp] + NADPH + H+ (R04964, EC 1.1.1.100, 2.3.1.86). Catalysed by 3-oxoacyl-[acyl-carrier protein] reductase: KLTH0D08448g; fatty acid synthase subunit alpha, fungi type: KLTH0G09526g, KLTH0H03190g.
(19) (3R)-3-Hydroxydodecanoyl-[acyl-carrier protein] <=> trans-Dodec-2-enoyl-[acp]. (3R)-3-Hydroxydodecanoyl-[acyl-carrier protein] <=> trans-Dodec-2-enoyl-[acp] + H2O (R04965, EC 2.3.1.86, 4.2.1.-). Catalysed by fatty acid synthase subunit beta, fungi type: KLTH0D15070g; 3-hydroxyacyl-thioester dehydratase, fungi type: KLTH0H14608g.
(20) trans-Dodec-2-enoyl-[acp] <=> Dodecanoyl-[acyl-carrier protein]. Dodecanoyl-[acyl-carrier protein] + NADP+ <=> trans-Dodec-2-enoyl-[acp] + NADPH + H+ (R04725, EC 2.3.1.86, 1.3.1.-). Catalysed by fatty acid synthase subunit beta, fungi type: KLTH0D15070g; mitochondrial enoyl-[acyl-carrier protein] reductase / trans-2-enoyl-CoA reductase: KLTH0C09020g.
(21) Dodecanoyl-[acyl-carrier protein] + Malonyl-[acyl-carrier protein] <=> 3-Oxotetradecanoyl-[acp]. Dodecanoyl-[acyl-carrier protein] + Malonyl-[acyl-carrier protein] <=> 3-Oxotetradecanoyl-[acp] + CO2 + Acyl-carrier protein (R04726, EC 2.3.1.179, 2.3.1.86). Catalysed by fatty acid synthase subunit alpha, fungi type: KLTH0G09526g, KLTH0H03190g; 3-oxoacyl-[acyl-carrier-protein] synthase II: KLTH0A04334g.
(22) 3-Oxotetradecanoyl-[acp] <=> (3R)-3-Hydroxytetradecanoyl-[acyl-carrier protein]. (3R)-3-Hydroxytetradecanoyl-[acyl-carrier protein] + NADP+ <=> 3-Oxotetradecanoyl-[acp] + NADPH + H+ (R04566, EC 1.1.1.100, 2.3.1.86). Catalysed by 3-oxoacyl-[acyl-carrier protein] reductase: KLTH0D08448g; fatty acid synthase subunit alpha, fungi type: KLTH0G09526g, KLTH0H03190g.
(23) (3R)-3-Hydroxytetradecanoyl-[acyl-carrier protein] <=> trans-Tetradec-2-enoyl-[acp]. (3R)-3-Hydroxytetradecanoyl-[acyl-carrier protein] <=> trans-Tetradec-2-enoyl-[acp] + H2O (R04568, EC 2.3.1.86, 4.2.1.-). Catalysed by fatty acid synthase subunit beta, fungi type: KLTH0D15070g; 3-hydroxyacyl-thioester dehydratase, fungi type: KLTH0H14608g.
(24) trans-Tetradec-2-enoyl-[acp] <=> Tetradecanoyl-[acp]. Tetradecanoyl-[acp] + NADP+ <=> trans-Tetradec-2-enoyl-[acp] + NADPH + H+ (R04967, EC 2.3.1.86, 1.3.1.-). Catalysed by fatty acid synthase subunit beta, fungi type: KLTH0D15070g; mitochondrial enoyl-[acyl-carrier protein] reductase / trans-2-enoyl-CoA reductase: KLTH0C09020g.
(25) Tetradecanoyl-[acp] + Malonyl-[acyl-carrier protein] <=> 3-Oxohexadecanoyl-[acp]. Tetradecanoyl-[acp] + Malonyl-[acyl-carrier protein] <=> 3-Oxohexadecanoyl-[acp] + CO2 + Acyl-carrier protein (R04968, EC 2.3.1.179, 2.3.1.86). Catalysed by fatty acid synthase subunit alpha, fungi type: KLTH0G09526g, KLTH0H03190g; 3-oxoacyl-[acyl-carrier-protein] synthase II: KLTH0A04334g.
(26) 3-Oxohexadecanoyl-[acp] <=> (3R)-3-Hydroxypalmitoyl-[acyl-carrier protein]. (3R)-3-Hydroxypalmitoyl-[acyl-carrier protein] + NADP+ <=> 3-Oxohexadecanoyl-[acp] + NADPH + H+ (R04543, EC 1.1.1.100, 2.3.1.86). Catalysed by 3-oxoacyl-[acyl-carrier protein] reductase: KLTH0D08448g; fatty acid synthase subunit alpha, fungi type: KLTH0G09526g, KLTH0H03190g.
(27) (3R)-3-Hydroxypalmitoyl-[acyl-carrier protein] <=> trans-Hexadec-2-enoyl-[acp]. (3R)-3-Hydroxypalmitoyl-[acyl-carrier protein] <=> trans-Hexadec-2-enoyl-[acp] + H2O (R04544, EC 2.3.1.86, 4.2.1.-). Catalysed by fatty acid synthase subunit beta, fungi type: KLTH0D15070g; 3-hydroxyacyl-thioester dehydratase, fungi type: KLTH0H14608g.
(28) trans-Hexadec-2-enoyl-[acp] <=> Hexadecanoyl-[acp]. Hexadecanoyl-[acp] + NADP+ <=> trans-Hexadec-2-enoyl-[acp] + NADPH + H+ (R04970, EC 2.3.1.86, 1.3.1.-). Catalysed by fatty acid synthase subunit beta, fungi type: KLTH0D15070g; mitochondrial enoyl-[acyl-carrier protein] reductase / trans-2-enoyl-CoA reductase: KLTH0C09020g.

Reaction sequence 2:
(1) trans,trans-Farnesyl diphosphate <=> Presqualene diphosphate. 2 trans,trans-Farnesyl diphosphate <=> Diphosphate + Presqualene diphosphate (R00702, EC 2.5.1.21). Catalysed by farnesyl-diphosphate farnesyltransferase: KLTH0F06886g.
(2) Presqualene diphosphate <=> Squalene. Presqualene diphosphate + NADPH + H+ <=> Diphosphate + Squalene + NADP+ (R02872, EC 2.5.1.21). Catalysed by farnesyl-diphosphate farnesyltransferase: KLTH0F06886g.
(3) Squalene <=> (S)-2,3-Epoxysqualene. Squalene + Oxygen + [Reduced NADPH---hemoprotein reductase] <=> (S)-2,3-Epoxysqualene + [Oxidized NADPH---hemoprotein reductase] + H2O (R02874, EC 1.14.14.17). Catalysed by squalene monooxygenase: KLTH0B03784g.
(4) (S)-2,3-Epoxysqualene <=> Lanosterol (R03199, EC 5.4.99.7). Catalysed by lanosterol synthase: KLTH0H14850g.
(5) Lanosterol <=> 4,4-Dimethyl-5alpha-cholesta-8,14,24-trien-3beta-ol. Lanosterol + 3 [Reduced NADPH---hemoprotein reductase] + 3 Oxygen <=> 4,4-Dimethyl-5alpha-cholesta-8,14,24-trien-3beta-ol + Formate + 3 [Oxidized NADPH---hemoprotein reductase] + 4 H2O (R05640, EC 1.14.14.154). Catalysed by sterol 14alpha-demethylase: KLTH0G05148g.
(6) 4,4-Dimethyl-5alpha-cholesta-8,14,24-trien-3beta-ol <=> 14-Demethyllanosterol. 14-Demethyllanosterol + NADP+ <=> 4,4-Dimethyl-5alpha-cholesta-8,14,24-trien-3beta-ol + NADPH + H+ (R05639, EC 1.3.1.70). Catalysed by Delta14-sterol reductase: KLTH0C09306g.
(7) 14-Demethyllanosterol <=> 4alpha-Methylzymosterol-4-carboxylate. 14-Demethyllanosterol + 6 Ferrocytochrome b5 + 3 Oxygen + 6 H+ <=> 4alpha-Methylzymosterol-4-carboxylate + 6 Ferricytochrome b5 + 4 H2O (R07509, EC 1.14.18.9). Catalysed by methylsterol monooxygenase: KLTH0D13310g.
(8) 4alpha-Methylzymosterol-4-carboxylate <=> 3-Keto-4-methylzymosterol. 4alpha-Methylzymosterol-4-carboxylate + NADP+ <=> 3-Keto-4-methylzymosterol + NADPH + H+ + CO2 (R07494, EC 1.1.1.170). Catalysed by sterol-4alpha-carboxylate 3-dehydrogenase (decarboxylating): KLTH0E08338g.
(9) 3-Keto-4-methylzymosterol <=> 4alpha-Methylzymosterol. 3-Keto-4-methylzymosterol + NADPH + H+ <=> 4alpha-Methylzymosterol + NADP+ (R07495, EC 1.1.1.270). Catalysed by 3-keto steroid reductase: KLTH0G13046g.
(10) 4alpha-Methylzymosterol <=> 4alpha-Carboxy-5alpha-cholesta-8,24-dien-3beta-ol. 4alpha-Methylzymosterol + 6 Ferrocytochrome b5 + 3 Oxygen + 6 H+ <=> 4alpha-Carboxy-5alpha-cholesta-8,24-dien-3beta-ol + 6 Ferricytochrome b5 + 4 H2O (R12403, EC 1.14.18.9). Catalysed by methylsterol monooxygenase: KLTH0D13310g.
(11) 4alpha-Carboxy-5alpha-cholesta-8,24-dien-3beta-ol <=> Zymosterone. 4alpha-Carboxy-5alpha-cholesta-8,24-dien-3beta-ol + NADP+ <=> Zymosterone + NADPH + H+ + CO2 (R12404, EC 1.1.1.170). Catalysed by sterol-4alpha-carboxylate 3-dehydrogenase (decarboxylating): KLTH0E08338g.
(12) Zymosterone <=> Zymosterol. Zymosterone + NADPH + H+ <=> Zymosterol + NADP+ (R12405, EC 1.1.1.270). Catalysed by 3-keto steroid reductase: KLTH0G13046g.
(13) Zymosterol <=> Fecosterol. S-Adenosyl-L-methionine + Zymosterol <=> S-Adenosyl-L-homocysteine + Fecosterol (R04427, EC 2.1.1.41). Catalysed by sterol 24-C-methyltransferase: KLTH0G03806g.
(14) Fecosterol <=> Episterol (R07497). Catalysed by C-8 sterol isomerase: KLTH0A05786g.
(15) Episterol <=> 5-Dehydroepisterol. Episterol + 2 Ferrocytochrome b5 + Oxygen + 2 H+ <=> 5-Dehydroepisterol + 2 Ferricytochrome b5 + 2 H2O (R07491, EC 1.14.19.20). Catalysed by Delta7-sterol 5-desaturase: KLTH0G18304g.
(16) 5-Dehydroepisterol <=> Ergosta-5,7,22,24(28)-tetraen-3beta-ol. 5-Dehydroepisterol + NADPH + H+ + Oxygen <=> Ergosta-5,7,22,24(28)-tetraen-3beta-ol + NADP+ + 2 H2O (R07506, EC 1.14.19.41). Catalysed by sterol 22-desaturase: KLTH0D07832g.
(17) Ergosta-5,7,22,24(28)-tetraen-3beta-ol <=> Ergosterol. Ergosterol + NADP+ <=> Ergosta-5,7,22,24(28)-tetraen-3beta-ol + NADPH + H+ (R05641, EC 1.3.1.71). Catalysed by Delta24(24(1))-sterol reductase: KLTH0E07832g.
(18) Ergosterol <=> Vitamin D2. Ergosterol + hn <=> Vitamin D2 (R03677). Non-enzymatic.

Reaction sequence 3:
(1) Dolichyl phosphate <=> N-Acetyl-D-glucosaminyldiphosphodolichol. UDP-N-acetyl-alpha-D-glucosamine + Dolichyl phosphate <=> UMP + N-Acetyl-D-glucosaminyldiphosphodolichol (R05969, EC 2.7.8.15). Catalysed by UDP-N-acetylglucosamine--dolichyl-phosphate N-acetylglucosaminephosphotransferase: KLTH0H05632g.
(2) N-Acetyl-D-glucosaminyldiphosphodolichol <=> N,N'-Chitobiosyldiphosphodolichol. UDP-N-acetyl-D-glucosamine + N-Acetyl-D-glucosaminyldiphosphodolichol <=> UDP + N,N'-Chitobiosyldiphosphodolichol (R05970, EC 2.4.1.141). Catalysed by beta-1,4-N-acetylglucosaminyltransferase: KLTH0D03828g; beta-1,4-N-acetylglucosaminyltransferase: KLTH0C05082g.
(3) N,N'-Chitobiosyldiphosphodolichol <=> (GlcNAc)2 (Man)1 (PP-Dol)1. GDP-D-mannose + N,N'-Chitobiosyldiphosphodolichol <=> GDP + G00003 (R05972, EC 2.4.1.142). Catalysed by beta-1,4-mannosyltransferase: KLTH0F10604g.
(4) (GlcNAc)2 (Man)1 (PP-Dol)1 <=> (GlcNAc)2 (Man)2 (PP-Dol)1. GDP-D-mannose + G00003 <=> GDP + G00004 (R05973, EC 2.4.1.132). Catalysed by alpha-1,3/alpha-1,6-mannosyltransferase: KLTH0H04070g.
(5) (GlcNAc)2 (Man)2 (PP-Dol)1 <=> (GlcNAc)2 (Man)3 (PP-Dol)1. GDP-D-mannose + G00004 <=> GDP + G00005 (R06238, EC 2.4.1.257). Catalysed by alpha-1,3/alpha-1,6-mannosyltransferase: KLTH0H04070g.
(6) (GlcNAc)2 (Man)3 (PP-Dol)1 <=> (GlcNAc)2 (Man)4 (PP-Dol)1. G00005 + GDP-D-mannose <=> G10526 + GDP (R06127, EC 2.4.1.131). Catalysed by alpha-1,2-mannosyltransferase: KLTH0G09922g.
(7) (GlcNAc)2 (Man)4 (PP-Dol)1 <=> (GlcNAc)2 (Man)5 (PP-Dol)1. G10526 + GDP-D-mannose <=> G00006 + GDP (R06128, EC 2.4.1.131). Catalysed by alpha-1,2-mannosyltransferase: KLTH0G09922g.
(8) (GlcNAc)2 (Man)5 (PP-Dol)1 <=> (GlcNAc)2 (Man)6 (PP-Dol)1. Dolichyl phosphate D-mannose + G00006 <=> Dolichyl phosphate + G10595 (R06258, EC 2.4.1.258). Catalysed by alpha-1,3-mannosyltransferase: KLTH0C06314g.
(9) (GlcNAc)2 (Man)6 (PP-Dol)1 <=> (GlcNAc)2 (Man)7 (PP-Dol)1. Dolichyl phosphate D-mannose + G10595 <=> Dolichyl phosphate + G10596 (R06259, EC 2.4.1.259). Catalysed by alpha-1,2-mannosyltransferase: KLTH0B08096g.
(10) (GlcNAc)2 (Man)7 (PP-Dol)1 <=> (GlcNAc)2 (Man)8 (PP-Dol)1. Dolichyl phosphate D-mannose + G10596 <=> Dolichyl phosphate + G10597 (R06260, EC 2.4.1.260). Catalysed by alpha-1,6-mannosyltransferase: KLTH0A06710g.
(11) (GlcNAc)2 (Man)8 (PP-Dol)1 <=> (GlcNAc)2 (Man)9 (PP-Dol)1. Dolichyl phosphate D-mannose + G10597 <=> Dolichyl phosphate + G00007 (R06261, EC 2.4.1.261). Catalysed by alpha-1,2-mannosyltransferase: KLTH0B08096g.
(12) From the substrate of step 1: Dolichyl phosphate <=> Dolichyl beta-D-glucosyl phosphate. UDP-glucose + Dolichyl phosphate <=> UDP + Dolichyl beta-D-glucosyl phosphate (R01005, EC 2.4.1.117). Catalysed by dolichyl-phosphate beta-glucosyltransferase: KLTH0H03256g.
(13) Dolichyl beta-D-glucosyl phosphate + (GlcNAc)2 (Man)9 (PP-Dol)1 <=> (Glc)1 (GlcNAc)2 (Man)9 (PP-Dol)1. Dolichyl D-glucosyl phosphate + G00007 <=> Dolichyl phosphate + G10598 (R06262, EC 2.4.1.267). Catalysed by alpha-1,3-glucosyltransferase: KLTH0C11176g.
(14) (Glc)1 (GlcNAc)2 (Man)9 (PP-Dol)1 <=> (Glc)2 (GlcNAc)2 (Man)9 (PP-Dol)1. Dolichyl D-glucosyl phosphate + G10598 <=> Dolichyl phosphate + G10599 (R06263, EC 2.4.1.265). Catalysed by alpha-1,3-glucosyltransferase: KLTH0F17666g.
(15) (Glc)2 (GlcNAc)2 (Man)9 (PP-Dol)1 <=> (Glc)3 (GlcNAc)2 (Man)9 (PP-Dol)1. Dolichyl D-glucosyl phosphate + G10599 <=> Dolichyl phosphate + G00008 (R06264, EC 2.4.1.256). Catalysed by alpha-1,2-glucosyltransferase: KLTH0C01782g.

Reaction sequence 4:
(1) Acetyl-CoA + Oxaloacetate <=> Citrate. Citrate + CoA <=> Acetyl-CoA + H2O + Oxaloacetate (R00351, EC 2.3.3.1). Catalysed by citrate synthase: KLTH0H12606g.
(2) Citrate <=> Isocitrate. Citrate <=> cis-Aconitate + H2O (R01325, EC 4.2.1.3). Catalysed by aconitate hydratase: KLTH0D03630g. Then: Isocitrate <=> cis-Aconitate + H2O (R01900, EC 4.2.1.3). Catalysed by aconitate hydratase: KLTH0D03630g. Alternatively: Citrate <=> Isocitrate (R01324, EC 4.2.1.3). Catalysed by aconitate hydratase: KLTH0D03630g.
(3) Isocitrate <=> 2-Oxoglutarate. Isocitrate + NADP+ <=> Oxalosuccinate + NADPH + H+ (R01899, EC 1.1.1.42). Catalysed by isocitrate dehydrogenase: KLTH0D14476g, KLTH0H12012g. Then: Oxalosuccinate <=> 2-Oxoglutarate + CO2 (R00268, EC 1.1.1.42). Catalysed by isocitrate dehydrogenase: KLTH0D14476g, KLTH0H12012g. Alternatively: Isocitrate + NADP+ <=> 2-Oxoglutarate + CO2 + NADPH + H+ (R00267, EC 1.1.1.42). Catalysed by isocitrate dehydrogenase: KLTH0D14476g, KLTH0H12012g. Alternatively: Isocitrate + NAD+ <=> 2-Oxoglutarate + CO2 + NADH + H+ (R00709, EC 1.1.1.41). Catalysed by isocitrate dehydrogenase (NAD+): KLTH0F15048g, KLTH0G10186g.
(4) 2-Oxoglutarate + Enzyme N6-(lipoyl)lysine => [Dihydrolipoyllysine-residue succinyltransferase] S-succinyldihydrolipoyllysine. 2-Oxoglutarate + Thiamin diphosphate <=> 3-Carboxy-1-hydroxypropyl-ThPP + CO2 (R00621, EC 1.2.4.2). Catalysed by 2-oxoglutarate dehydrogenase E1 component: KLTH0G09262g. Then: 3-Carboxy-1-hydroxypropyl-ThPP + Enzyme N6-(lipoyl)lysine <=> [Dihydrolipoyllysine-residue succinyltransferase] S-succinyldihydrolipoyllysine + Thiamin diphosphate (R03316, EC 1.2.4.2). Catalysed by 2-oxoglutarate dehydrogenase E1 component: KLTH0G09262g. Alternatively: 2-Oxoglutarate + Enzyme N6-(lipoyl)lysine <=> [Dihydrolipoyllysine-residue succinyltransferase] S-succinyldihydrolipoyllysine + CO2 (R01700, EC 1.2.4.2). Catalysed by 2-oxoglutarate dehydrogenase E1 component: KLTH0G09262g.
(5) [Dihydrolipoyllysine-residue succinyltransferase] S-succinyldihydrolipoyllysine => Succinyl-CoA + Enzyme N6-(dihydrolipoyl)lysine. Succinyl-CoA + Enzyme N6-(dihydrolipoyl)lysine <=> CoA + [Dihydrolipoyllysine-residue succinyltransferase] S-succinyldihydrolipoyllysine (R02570, EC 2.3.1.61). Catalysed by 2-oxoglutarate dehydrogenase E2 component (dihydrolipoamide succinyltransferase): KLTH0G12188g.
(6) Enzyme N6-(dihydrolipoyl)lysine <=> Enzyme N6-(lipoyl)lysine. Enzyme N6-(dihydrolipoyl)lysine + NAD+ <=> Enzyme N6-(lipoyl)lysine + NADH + H+ (R07618, EC 1.8.1.4). Catalysed by dihydrolipoyl dehydrogenase: KLTH0A02992g.
(7) Succinyl-CoA <=> Succinate. GTP + Succinate + CoA <=> GDP + Orthophosphate + Succinyl-CoA (R00432, EC 6.2.1.4). Catalysed by succinyl-CoA synthetase alpha subunit: KLTH0G02464g; succinyl-CoA synthetase beta subunit: KLTH0H00880g. Alternatively: ITP + Succinate + CoA <=> IDP + Orthophosphate + Succinyl-CoA (R00727, EC 6.2.1.4). Catalysed by succinyl-CoA synthetase alpha subunit: KLTH0G02464g; succinyl-CoA synthetase beta subunit: KLTH0H00880g.
(8) Succinate <=> Fumarate. Quinone + Succinate <=> Hydroquinone + Fumarate (R02164, EC 1.3.5.1). Catalysed by succinate dehydrogenase (ubiquinone) flavoprotein subunit: KLTH0G07480g; succinate dehydrogenase (ubiquinone) iron-sulfur subunit: KLTH0E05742g; succinate dehydrogenase (ubiquinone) cytochrome b560 subunit: KLTH0D04312g; succinate dehydrogenase (ubiquinone) membrane anchor subunit: KLTH0F08932g.
(9) Fumarate <=> (S)-Malate. (S)-Malate <=> Fumarate + H2O (R01082, EC 4.2.1.2). Catalysed by fumarate hydratase, class II: KLTH0C11462g.
(10) (S)-Malate <=> Oxaloacetate. (S)-Malate + NAD+ <=> Oxaloacetate + NADH + H+ (R00342, EC 1.1.1.37). Catalysed by malate dehydrogenase: KLTH0C01188g, KLTH0E09614g, KLTH0F18854g.

Reaction sequence 5:
(1) beta-D-Glucose 6-phosphate <=> D-Glucono-1,5-lactone 6-phosphate. beta-D-Glucose 6-phosphate + NADP+ <=> D-Glucono-1,5-lactone 6-phosphate + NADPH + H+ (R02736, EC 1.1.1.363, 1.1.1.49). Catalysed by glucose-6-phosphate 1-dehydrogenase: KLTH0H00374g. Alternatively: beta-D-Glucose 6-phosphate + NAD+ <=> D-Glucono-1,5-lactone 6-phosphate + NADH + H+ (R10907, EC 1.1.1.363). Catalysed by glucose-6-phosphate 1-dehydrogenase: KLTH0H00374g.
(2) D-Glucono-1,5-lactone 6-phosphate <=> 6-Phospho-D-gluconate. D-Glucono-1,5-lactone 6-phosphate + H2O <=> 6-Phospho-D-gluconate (R02035, EC 3.1.1.31). Catalysed by 6-phosphogluconolactonase: KLTH0A06864g, KLTH0H00836g.
(3) 6-Phospho-D-gluconate <=> D-Ribulose 5-phosphate. 6-Phospho-D-gluconate + NADP+ <=> D-Ribulose 5-phosphate + CO2 + NADPH + H+ (R01528, EC 1.1.1.44). Catalysed by 6-phosphogluconate dehydrogenase: KLTH0B08668g. Alternatively: 6-Phospho-D-gluconate + NAD+ <=> D-Ribulose 5-phosphate + CO2 + NADH + H+ (R10221, EC 1.1.1.343). Catalysed by 6-phosphogluconate dehydrogenase: KLTH0B08668g.
(4) D-Ribulose 5-phosphate <=> D-Xylulose 5-phosphate (R01529, EC 5.1.3.1). Catalysed by ribulose-phosphate 3-epimerase: KLTH0F06116g.
(5) From the product of step 3: D-Ribulose 5-phosphate <=> D-Ribose 5-phosphate. D-Ribose 5-phosphate <=> D-Ribulose 5-phosphate (R01056, EC 5.3.1.6). Catalysed by ribose 5-phosphate isomerase A: KLTH0G08052g.
(6) D-Ribose 5-phosphate + D-Xylulose 5-phosphate <=> Sedoheptulose 7-phosphate + D-Glyceraldehyde 3-phosphate. Sedoheptulose 7-phosphate + D-Glyceraldehyde 3-phosphate <=> D-Ribose 5-phosphate + D-Xylulose 5-phosphate (R01641, EC 2.2.1.1). Catalysed by transketolase: KLTH0F11836g.
(7) Sedoheptulose 7-phosphate + D-Glyceraldehyde 3-phosphate <=> D-Erythrose 4-phosphate + D-Fructose 6-phosphate (R08575, EC 2.2.1.2). Catalysed by transaldolase: KLTH0G17380g.
(8) D-Erythrose 4-phosphate + D-Xylulose 5-phosphate <=> D-Fructose 6-phosphate + D-Glyceraldehyde 3-phosphate. D-Fructose 6-phosphate + D-Glyceraldehyde 3-phosphate <=> D-Erythrose 4-phosphate + D-Xylulose 5-phosphate (R01067, EC 2.2.1.1). Catalysed by transketolase: KLTH0F11836g.
(9) D-Fructose 6-phosphate <=> alpha-D-Glucose 6-phosphate. alpha-D-Glucose 6-phosphate <=> D-Fructose 6-phosphate (R13199, EC 5.3.1.9). Catalysed by glucose-6-phosphate isomerase: KLTH0E12672g.
(10) alpha-D-Glucose 6-phosphate <=> beta-D-Glucose 6-phosphate (R02739, EC 5.1.3.15, 5.3.1.9). Catalysed by glucose-6-phosphate 1-epimerase: KLTH0D05060g; glucose-6-phosphate isomerase: KLTH0E12672g.

Reaction sequence 6:
(1) Pyruvate <=> (S)-2-Acetolactate. (S)-2-Acetolactate + CO2 <=> 2 Pyruvate (R00226, EC 2.2.1.6). Catalysed by acetolactate synthase I/II/III large subunit: KLTH0D04532g; acetolactate synthase I/III small subunit: KLTH0H12342g.
(2) (S)-2-Acetolactate <=> 3-Hydroxy-3-methyl-2-oxobutanoic acid (R05071, EC 1.1.1.86). Catalysed by ketol-acid reductoisomerase: KLTH0G17292g.
(3) 3-Hydroxy-3-methyl-2-oxobutanoic acid => (R)-2,3-Dihydroxy-3-methylbutanoate. (R)-2,3-Dihydroxy-3-methylbutanoate + NADP+ <=> 3-Hydroxy-3-methyl-2-oxobutanoic acid + NADPH + H+ (R04440, EC 1.1.1.86). Catalysed by ketol-acid reductoisomerase: KLTH0G17292g.
Alternative to steps 2-3: (S)-2-Acetolactate => (R)-2,3-Dihydroxy-3-methylbutanoate. (R)-2,3-Dihydroxy-3-methylbutanoate + NADP+ <=> (S)-2-Acetolactate + NADPH + H+ (R04439, EC 1.1.1.86). Catalysed by ketol-acid reductoisomerase: KLTH0G17292g.
(4) (R)-2,3-Dihydroxy-3-methylbutanoate <=> 3-Methyl-2-oxobutanoic acid. (R)-2,3-Dihydroxy-3-methylbutanoate <=> 3-Methyl-2-oxobutanoic acid + H2O (R04441, EC 4.2.1.9). Catalysed by dihydroxy-acid dehydratase: KLTH0B01606g.
(5) 3-Methyl-2-oxobutanoic acid <=> L-Valine. L-Valine + 2-Oxoglutarate <=> 3-Methyl-2-oxobutanoic acid + L-Glutamate (R01214, EC 2.6.1.42). Catalysed by branched-chain amino acid aminotransferase: KLTH0D17094g.
(6) New starting compound: 2-Oxobutanoate <=> (S)-2-Aceto-2-hydroxybutanoate. Pyruvate + 2-Oxobutanoate <=> (S)-2-Aceto-2-hydroxybutanoate + CO2 (R08648, EC 2.2.1.6). Catalysed by acetolactate synthase I/II/III large subunit: KLTH0D04532g; acetolactate synthase I/III small subunit: KLTH0H12342g.
(7) (S)-2-Aceto-2-hydroxybutanoate <=> (R)-3-Hydroxy-3-methyl-2-oxopentanoate (R05069, EC 1.1.1.86). Catalysed by ketol-acid reductoisomerase: KLTH0G17292g.
(8) (R)-3-Hydroxy-3-methyl-2-oxopentanoate => (R)-2,3-Dihydroxy-3-methylpentanoate. (R)-2,3-Dihydroxy-3-methylpentanoate + NADP+ <=> (R)-3-Hydroxy-3-methyl-2-oxopentanoate + NADPH + H+ (R05068, EC 1.1.1.86). Catalysed by ketol-acid reductoisomerase: KLTH0G17292g.
(9) (R)-2,3-Dihydroxy-3-methylpentanoate <=> (S)-3-Methyl-2-oxopentanoic acid. (R)-2,3-Dihydroxy-3-methylpentanoate <=> (S)-3-Methyl-2-oxopentanoic acid + H2O (R05070, EC 4.2.1.9). Catalysed by dihydroxy-acid dehydratase: KLTH0B01606g.
(10) (S)-3-Methyl-2-oxopentanoic acid <=> L-Isoleucine. L-Isoleucine + 2-Oxoglutarate <=> (S)-3-Methyl-2-oxopentanoic acid + L-Glutamate (R02199, EC 2.6.1.42). Catalysed by branched-chain amino acid aminotransferase: KLTH0D17094g.

Reaction sequence 7:
(1) 5-Phospho-alpha-D-ribose 1-diphosphate <=> 1-(5-Phospho-D-ribosyl)-ATP. 1-(5-Phospho-D-ribosyl)-ATP + Diphosphate <=> ATP + 5-Phospho-alpha-D-ribose 1-diphosphate (R01071, EC 2.4.2.17). Catalysed by ATP phosphoribosyltransferase: KLTH0A04136g.
(2) 1-(5-Phospho-D-ribosyl)-ATP <=> Phosphoribosyl-AMP. 1-(5-Phospho-D-ribosyl)-ATP + H2O <=> Phosphoribosyl-AMP + Diphosphate (R04035, EC 3.6.1.31). Catalysed by phosphoribosyl-ATP pyrophosphohydrolase / phosphoribosyl-AMP cyclohydrolase / histidinol dehydrogenase: KLTH0F01430g.
(3) Phosphoribosyl-AMP <=> 5-(5-Phospho-D-ribosylaminoformimino)-1-(5-phosphoribosyl)-imidazole-4-carboxamide. Phosphoribosyl-AMP + H2O <=> 5-(5-Phospho-D-ribosylaminoformimino)-1-(5-phosphoribosyl)-imidazole-4-carboxamide (R04037, EC 3.5.4.19). Catalysed by phosphoribosyl-ATP pyrophosphohydrolase / phosphoribosyl-AMP cyclohydrolase / histidinol dehydrogenase: KLTH0F01430g.
(4) 5-(5-Phospho-D-ribosylaminoformimino)-1-(5-phosphoribosyl)-imidazole-4-carboxamide <=> N-(5'-Phospho-D-1'-ribulosylformimino)-5-amino-1-(5''-phospho-D-ribosyl)-4-imidazolecarboxamide (R04640, EC 5.3.1.16). Catalysed by phosphoribosylformimino-5-aminoimidazole carboxamide ribotide isomerase: KLTH0E04620g.
(5) N-(5'-Phospho-D-1'-ribulosylformimino)-5-amino-1-(5''-phospho-D-ribosyl)-4-imidazolecarboxamide <=> D-erythro-1-(Imidazol-4-yl)glycerol 3-phosphate. N-(5'-Phospho-D-1'-ribulosylformimino)-5-amino-1-(5''-phospho-D-ribosyl)-4-imidazolecarboxamide + L-Glutamine <=> D-erythro-1-(Imidazol-4-yl)glycerol 3-phosphate + 1-(5'-Phosphoribosyl)-5-amino-4-imidazolecarboxamide + L-Glutamate (R04558, EC 4.3.2.10). Catalysed by imidazole glycerol-phosphate synthase: KLTH0H05368g.

This pathway is Metabolic pathways - Lachancea thermotolerans.
KEGG pathway lth01100
Class: Pathway map
